# Sulfur cycle - Moraxella canis
KEGG pathway mcah01320
Organism: Moraxella canis (Prokaryotes > Bacteria > other Gammaproteobacteria > Moraxella)
Genes are placed on KEGG's reference pathway by orthology. The organism may not use every step.
Only part of this genome's gene assignments is listed here.
Class: Pathway map

Sulfur is one of the six most common chemical elements CHNOPS that constitute living organisms. This map shows a biogeochemical cycle of sulfur compounds and how different microorganisms are responsible for chemical transformations under different environments including atmospheric, hydrospheric and lithospheric environments. Details of chemical reactions and responsible enzymes are shown in map00920 for Sulfur metabolism. Here chemical transformations are represented by KEGG modules, including sulfur reduction from elemental sulfur to hydrogen sulfide by sulfur-reducing bacteria and archaea, sulfide oxidation from hydrogen sulfide to elemental sulfur by sulfur-oxidizing phototrophs, sulfur oxidataion from thiosulfate to sulfate by sulfur-oxidizing chemotrophs, dissimilatory sulfate reduction by sulfate-reducing bacteria and archaea, and assimilatory sulfate reduction by both prokaryotes and eukaryotes excluding animals.

Reactions
* Sulfate => Adenylyl sulfate. ATP + Sulfate <=> Diphosphate + Adenylyl sulfate (R00529, EC 2.7.7.4). Catalysed by sulfate adenylyltransferase subunit 2: cysD (U0021_05420).
* Hydrogen sulfide => L-Cysteine. O-Acetyl-L-serine + Hydrogen sulfide <=> L-Cysteine + Acetate (R00897, EC 2.5.1.47). Catalysed by cysteine synthase: cysK (U0021_04550).

Modules complete in this genome
* Cysteine biosynthesis, serine => cysteine (M00021)
